Pathway: Fatty acid metabolism - Alysiella filiformis
KEGG pathway aff01212
Organism: Alysiella filiformis (Prokaryotes > Bacteria > Betaproteobacteria > Alysiella)
Genes are placed on KEGG's reference pathway by orthology. The organism may not use every step.
Class: Pathway map

## Fatty acid biosynthesis, elongation (module M00083, complete in this genome)
(1) Acetyl-[acyl-carrier protein] + Malonyl-[acyl-carrier protein] => Acetoacetyl-[acp]. Acetyl-[acyl-carrier protein] + Malonyl-[acyl-carrier protein] <=> Acetoacetyl-[acp] + CO2 + Acyl-carrier protein (R04355, EC 2.3.1.179). Catalysed by 3-oxoacyl-[acyl-carrier-protein] synthase II: fabF (H3L97_04170).
(2) Acetoacetyl-[acp] => (3R)-3-Hydroxybutanoyl-[acyl-carrier protein]. (3R)-3-Hydroxybutanoyl-[acyl-carrier protein] + NADP+ <=> Acetoacetyl-[acp] + NADPH + H+ (R04533, EC 1.1.1.100). Catalysed by 3-oxoacyl-[acyl-carrier protein] reductase: fabG (H3L97_11630).
(3) (3R)-3-Hydroxybutanoyl-[acyl-carrier protein] => But-2-enoyl-[acyl-carrier protein]. (3R)-3-Hydroxybutanoyl-[acyl-carrier protein] <=> But-2-enoyl-[acyl-carrier protein] + H2O (R04428, EC 4.2.1.59). Catalysed by 3-hydroxyacyl-[acyl-carrier-protein] dehydratase: fabZ (H3L97_01790).
(4) But-2-enoyl-[acyl-carrier protein] => Butyryl-[acp]. Butyryl-[acp] + NAD+ <=> But-2-enoyl-[acyl-carrier protein] + NADH + H+ (R04429, EC 1.3.1.9). Catalysed by enoyl-[acyl-carrier protein] reductase I: fabI (H3L97_10250). Alternatively: Butyryl-[acp] + NADP+ <=> But-2-enoyl-[acyl-carrier protein] + NADPH + H+ (R04430, EC 1.3.1.10). Catalysed by enoyl-[acyl-carrier protein] reductase I: fabI.
(5) Butyryl-[acp] + Malonyl-[acyl-carrier protein] => 3-Oxohexanoyl-[acp]. Butyryl-[acp] + Malonyl-[acyl-carrier protein] <=> 3-Oxohexanoyl-[acp] + CO2 + Acyl-carrier protein (R04952, EC 2.3.1.179). Catalysed by 3-oxoacyl-[acyl-carrier-protein] synthase II: fabF.
(6) 3-Oxohexanoyl-[acp] => (3R)-3-Hydroxyhexanoyl-[acyl-carrier protein]. (3R)-3-Hydroxyhexanoyl-[acyl-carrier protein] + NADP+ <=> 3-Oxohexanoyl-[acp] + NADPH + H+ (R04953, EC 1.1.1.100). Catalysed by 3-oxoacyl-[acyl-carrier protein] reductase: fabG.
(7) (3R)-3-Hydroxyhexanoyl-[acyl-carrier protein] => trans-Hex-2-enoyl-[acp]. (3R)-3-Hydroxyhexanoyl-[acyl-carrier protein] <=> trans-Hex-2-enoyl-[acp] + H2O (R04954, EC 4.2.1.59). Catalysed by 3-hydroxyacyl-[acyl-carrier-protein] dehydratase: fabZ.
(8) trans-Hex-2-enoyl-[acp] => Hexanoyl-[acp]. Hexanoyl-[acp] + NAD+ <=> trans-Hex-2-enoyl-[acp] + NADH + H+ (R04955, EC 1.3.1.9). Catalysed by enoyl-[acyl-carrier protein] reductase I: fabI. Alternatively: Hexanoyl-[acp] + NADP+ <=> trans-Hex-2-enoyl-[acp] + NADPH + H+ (R04956, EC 1.3.1.10). Catalysed by enoyl-[acyl-carrier protein] reductase I: fabI.
(9) Hexanoyl-[acp] + Malonyl-[acyl-carrier protein] => 3-Oxooctanoyl-[acp]. Hexanoyl-[acp] + Malonyl-[acyl-carrier protein] <=> 3-Oxooctanoyl-[acp] + CO2 + Acyl-carrier protein (R04957, EC 2.3.1.179). Catalysed by 3-oxoacyl-[acyl-carrier-protein] synthase II: fabF.
(10) 3-Oxooctanoyl-[acp] => (3R)-3-Hydroxyoctanoyl-[acyl-carrier protein]. (3R)-3-Hydroxyoctanoyl-[acyl-carrier protein] + NADP+ <=> 3-Oxooctanoyl-[acp] + NADPH + H+ (R04536, EC 1.1.1.100). Catalysed by 3-oxoacyl-[acyl-carrier protein] reductase: fabG.
(11) (3R)-3-Hydroxyoctanoyl-[acyl-carrier protein] => trans-Oct-2-enoyl-[acp]. (3R)-3-Hydroxyoctanoyl-[acyl-carrier protein] <=> trans-Oct-2-enoyl-[acp] + H2O (R04537, EC 4.2.1.59). Catalysed by 3-hydroxyacyl-[acyl-carrier-protein] dehydratase: fabZ.
(12) trans-Oct-2-enoyl-[acp] => Octanoyl-[acp]. Octanoyl-[acp] + NAD+ <=> trans-Oct-2-enoyl-[acp] + NADH + H+ (R04958, EC 1.3.1.9). Catalysed by enoyl-[acyl-carrier protein] reductase I: fabI. Alternatively: Octanoyl-[acp] + NADP+ <=> trans-Oct-2-enoyl-[acp] + NADPH + H+ (R04959, EC 1.3.1.10). Catalysed by enoyl-[acyl-carrier protein] reductase I: fabI.
(13) Octanoyl-[acp] + Malonyl-[acyl-carrier protein] => 3-Oxodecanoyl-[acp]. Octanoyl-[acp] + Malonyl-[acyl-carrier protein] <=> 3-Oxodecanoyl-[acp] + CO2 + Acyl-carrier protein (R04960, EC 2.3.1.179). Catalysed by 3-oxoacyl-[acyl-carrier-protein] synthase II: fabF.
(14) 3-Oxodecanoyl-[acp] => (3R)-3-Hydroxydecanoyl-[acyl-carrier protein]. (3R)-3-Hydroxydecanoyl-[acyl-carrier protein] + NADP+ <=> 3-Oxodecanoyl-[acp] + NADPH (R04534, EC 1.1.1.100). Catalysed by 3-oxoacyl-[acyl-carrier protein] reductase: fabG.
(15) (3R)-3-Hydroxydecanoyl-[acyl-carrier protein] => trans-Dec-2-enoyl-[acp]. (3R)-3-Hydroxydecanoyl-[acyl-carrier protein] <=> trans-Dec-2-enoyl-[acp] + H2O (R04535, EC 4.2.1.59). Catalysed by 3-hydroxyacyl-[acyl-carrier-protein] dehydratase: fabZ.
(16) trans-Dec-2-enoyl-[acp] => Decanoyl-[acp]. Decanoyl-[acp] + NAD+ <=> trans-Dec-2-enoyl-[acp] + NADH + H+ (R04961, EC 1.3.1.9). Catalysed by enoyl-[acyl-carrier protein] reductase I: fabI. Alternatively: Decanoyl-[acp] + NADP+ <=> trans-Dec-2-enoyl-[acp] + NADPH + H+ (R04962, EC 1.3.1.10). Catalysed by enoyl-[acyl-carrier protein] reductase I: fabI.
(17) Decanoyl-[acp] + Malonyl-[acyl-carrier protein] => 3-Oxododecanoyl-[acp]. Decanoyl-[acp] + Malonyl-[acyl-carrier protein] <=> 3-Oxododecanoyl-[acp] + CO2 + Acyl-carrier protein (R04963, EC 2.3.1.179). Catalysed by 3-oxoacyl-[acyl-carrier-protein] synthase II: fabF.
(18) 3-Oxododecanoyl-[acp] => (3R)-3-Hydroxydodecanoyl-[acyl-carrier protein]. (3R)-3-Hydroxydodecanoyl-[acyl-carrier protein] + NADP+ <=> 3-Oxododecanoyl-[acp] + NADPH + H+ (R04964, EC 1.1.1.100). Catalysed by 3-oxoacyl-[acyl-carrier protein] reductase: fabG.
(19) (3R)-3-Hydroxydodecanoyl-[acyl-carrier protein] => trans-Dodec-2-enoyl-[acp]. (3R)-3-Hydroxydodecanoyl-[acyl-carrier protein] <=> trans-Dodec-2-enoyl-[acp] + H2O (R04965, EC 4.2.1.59). Catalysed by 3-hydroxyacyl-[acyl-carrier-protein] dehydratase: fabZ.
(20) trans-Dodec-2-enoyl-[acp] => Dodecanoyl-[acyl-carrier protein]. Dodecanoyl-[acyl-carrier protein] + NAD+ <=> trans-Dodec-2-enoyl-[acp] + NADH + H+ (R04724, EC 1.3.1.9). Catalysed by enoyl-[acyl-carrier protein] reductase I: fabI. Alternatively: Dodecanoyl-[acyl-carrier protein] + NADP+ <=> trans-Dodec-2-enoyl-[acp] + NADPH + H+ (R04725, EC 1.3.1.10). Catalysed by enoyl-[acyl-carrier protein] reductase I: fabI.
(21) Dodecanoyl-[acyl-carrier protein] + Malonyl-[acyl-carrier protein] => 3-Oxotetradecanoyl-[acp]. Dodecanoyl-[acyl-carrier protein] + Malonyl-[acyl-carrier protein] <=> 3-Oxotetradecanoyl-[acp] + CO2 + Acyl-carrier protein (R04726, EC 2.3.1.179). Catalysed by 3-oxoacyl-[acyl-carrier-protein] synthase II: fabF.
(22) 3-Oxotetradecanoyl-[acp] => (3R)-3-Hydroxytetradecanoyl-[acyl-carrier protein]. (3R)-3-Hydroxytetradecanoyl-[acyl-carrier protein] + NADP+ <=> 3-Oxotetradecanoyl-[acp] + NADPH + H+ (R04566, EC 1.1.1.100). Catalysed by 3-oxoacyl-[acyl-carrier protein] reductase: fabG.
(23) (3R)-3-Hydroxytetradecanoyl-[acyl-carrier protein] => trans-Tetradec-2-enoyl-[acp]. (3R)-3-Hydroxytetradecanoyl-[acyl-carrier protein] <=> trans-Tetradec-2-enoyl-[acp] + H2O (R04568, EC 4.2.1.59). Catalysed by 3-hydroxyacyl-[acyl-carrier-protein] dehydratase: fabZ.
(24) trans-Tetradec-2-enoyl-[acp] => Tetradecanoyl-[acp]. Tetradecanoyl-[acp] + NAD+ <=> trans-Tetradec-2-enoyl-[acp] + NADH + H+ (R04966, EC 1.3.1.9). Catalysed by enoyl-[acyl-carrier protein] reductase I: fabI. Alternatively: Tetradecanoyl-[acp] + NADP+ <=> trans-Tetradec-2-enoyl-[acp] + NADPH + H+ (R04967, EC 1.3.1.10). Catalysed by enoyl-[acyl-carrier protein] reductase I: fabI.
(25) Tetradecanoyl-[acp] + Malonyl-[acyl-carrier protein] => 3-Oxohexadecanoyl-[acp]. Tetradecanoyl-[acp] + Malonyl-[acyl-carrier protein] <=> 3-Oxohexadecanoyl-[acp] + CO2 + Acyl-carrier protein (R04968, EC 2.3.1.179). Catalysed by 3-oxoacyl-[acyl-carrier-protein] synthase II: fabF.
(26) 3-Oxohexadecanoyl-[acp] => (3R)-3-Hydroxypalmitoyl-[acyl-carrier protein]. (3R)-3-Hydroxypalmitoyl-[acyl-carrier protein] + NADP+ <=> 3-Oxohexadecanoyl-[acp] + NADPH + H+ (R04543, EC 1.1.1.100). Catalysed by 3-oxoacyl-[acyl-carrier protein] reductase: fabG.
(27) (3R)-3-Hydroxypalmitoyl-[acyl-carrier protein] => trans-Hexadec-2-enoyl-[acp]. (3R)-3-Hydroxypalmitoyl-[acyl-carrier protein] <=> trans-Hexadec-2-enoyl-[acp] + H2O (R04544, EC 4.2.1.59). Catalysed by 3-hydroxyacyl-[acyl-carrier-protein] dehydratase: fabZ.
(28) trans-Hexadec-2-enoyl-[acp] => Hexadecanoyl-[acp]. Hexadecanoyl-[acp] + NAD+ <=> trans-Hexadec-2-enoyl-[acp] + NADH + H+ (R04969, EC 1.3.1.9). Catalysed by enoyl-[acyl-carrier protein] reductase I: fabI. Alternatively: Hexadecanoyl-[acp] + NADP+ <=> trans-Hexadec-2-enoyl-[acp] + NADPH + H+ (R04970, EC 1.3.1.10). Catalysed by enoyl-[acyl-carrier protein] reductase I: fabI.

## Fatty acid biosynthesis, initiation (module M00082, complete in this genome)
(1) Acetyl-CoA => Malonyl-CoA. ATP + Acetyl-CoA + HCO3- <=> ADP + Orthophosphate + Malonyl-CoA (R00742, EC 6.4.1.2). Catalysed by acetyl-CoA carboxylase, biotin carboxylase subunit: accC (H3L97_06385); acetyl-CoA carboxylase carboxyl transferase subunit alpha: H3L97_07980; acetyl-CoA carboxylase carboxyl transferase subunit beta: H3L97_07520; acetyl-CoA carboxylase biotin carboxyl carrier protein: H3L97_06400.
(2) Malonyl-CoA => Malonyl-[acyl-carrier protein]. Malonyl-CoA + Acyl-carrier protein <=> CoA + Malonyl-[acyl-carrier protein] (R01626, EC 2.3.1.39). Catalysed by [acyl-carrier-protein] S-malonyltransferase: fabD (H3L97_11470).
(3) From the substrate of step 1: Acetyl-CoA => Acetyl-[acyl-carrier protein]. Reaction R01624. No gene is listed for this step.
(4) Acetyl-[acyl-carrier protein] + Malonyl-[acyl-carrier protein] => Acetoacetyl-[acp]. Reaction R04355 (fabF), as in step 1 of module M00083.
* Alternative to steps 3-4: Acetyl-CoA + Malonyl-[acyl-carrier protein] => Acetoacetyl-[acp]. Acetyl-CoA + Malonyl-[acyl-carrier protein] <=> Acetoacetyl-[acp] + CoA + CO2 (R10707, EC 2.3.1.180). Catalysed by 3-oxoacyl-[acyl-carrier-protein] synthase III: H3L97_00570.

## Further reactions
* Hexadecanoic acid => Palmitoyl-CoA. ATP + Hexadecanoic acid + CoA <=> AMP + Palmitoyl-CoA + Diphosphate (R01280, EC 6.2.1.3). Catalysed by long-chain-fatty-acid---CoA ligase: H3L97_09315.
* Hexadecanoyl-[acp] => 3-Oxostearoyl-[acp]. Hexadecanoyl-[acp] + Malonyl-[acyl-carrier protein] <=> 3-Oxostearoyl-[acp] + Acyl-carrier protein + CO2 (R07762, EC 2.3.1.179). Catalysed by 3-oxoacyl-[acyl-carrier-protein] synthase II: fabF.
* 3-Oxostearoyl-[acp] => (3R)-3-Hydroxyoctadecanoyl-[acyl-carrier protein]. 3-Oxostearoyl-[acp] + NADPH + H+ <=> (3R)-3-Hydroxyoctadecanoyl-[acyl-carrier protein] + NADP+ (R07763, EC 1.1.1.100). Catalysed by 3-oxoacyl-[acyl-carrier protein] reductase: fabG.
* (3R)-3-Hydroxyoctadecanoyl-[acyl-carrier protein] => (2E)-Octadecenoyl-[acp]. (3R)-3-Hydroxyoctadecanoyl-[acyl-carrier protein] <=> (2E)-Octadecenoyl-[acp] + H2O (R07764, EC 2.3.1.-, 4.2.1.-). Catalysed by 3-hydroxyacyl-[acyl-carrier-protein] dehydratase: fabZ.
* (2E)-Octadecenoyl-[acp] => Octadecanoyl-[acyl-carrier protein]. (2E)-Octadecenoyl-[acp] + NADH + H+ <=> Octadecanoyl-[acyl-carrier protein] + NAD+ (R07765, EC 1.3.1.9). Catalysed by enoyl-[acyl-carrier protein] reductase I: fabI.

## Modules complete in this genome
* beta-Oxidation, acyl-CoA synthesis (M00086)
* Fatty acid biosynthesis, initiation (M00082)
* Fatty acid biosynthesis, elongation (M00083)
